Aspergillus_nidulans.ASM1142v1-M--35.009554676422326 (zoey-rw/soil_microbe_GEMs), a genome-scale metabolic model of an organism or community that the file does not name: subsystems with one or two reactions
The model file names no subsystems; reactions are grouped by the subsystem or pathway that their identifiers have in BiGG, VMH, KEGG or MetaCyc, so a group may be only a fragment of its pathway.

- methanol + NAD(1-) <-> formaldehyde + H+ + NADH(2-) in the cytosol. methanol:NAD+ oxidoreductase (1.1.1.244), no gene assigned.
- S-formylglutathionate(1-) + H2O -> formate + reduced glutathione in the cytosol. S-Formylglutathione hydrolase (3.1.2.12), encoded by CBF78029.
Subsystem: Methane metabolism

- H+ + NADPH(4-) + zymosterone <-> NADP(3-) + zymosterol in the endoplasmic reticulum. (1.1.1.270), encoded by CBF81614.
Subsystem: superpathway of ergosterol biosynthesis I

- S-(hydroxymethyl)glutathione(1-) + NADP(3-) <-> S-formylglutathionate(1-) + H+ + NADPH(4-) in the cytosol. S-(hydroxymethyl)glutathione:NADP+ oxidoreductase (1.1.1.284), encoded by CBF79783.
Subsystem: formaldehyde oxidation II (glutathione-dependent)

- isocitric acid + NADP(3-) -> 2-oxoglutarate + CO2 + NADPH(4-) in the cytosol. Isocitrate:NADP+ oxidoreductase (decarboxylating) (1.1.1.42), encoded by CBF83593.
Subsystem: Glutathione metabolism

- 2 hydrogen peroxide -> 2 H2O + dioxygen in the cytosol. hydrogen-peroxide:hydrogen-peroxide oxidoreductase (1.11.1.6|1.11.1.21), encoded by CBF78282.
- glycine zwitterion + NAD(1-) + (6S)-5,6,7,8-tetrahydrofolate <-> CO2 + (6R)-5,10-methylenetetrahydrofolate(2-) + NADH(2-) + ammonium in the cytosol. glycine cleavage system (1.4.4.2|1.8.1.4|2.1.2.10), encoded by CBF77193.
Subsystem: Glyoxylate and dicarboxylate metabolism

- beta-Carotene + dioxygen -> 2 All-trans-Retinal in the cytosol. beta-carotene:oxygen 15.15'-oxidoreductase (bond-cleaving) (1.13.11.63), no gene assigned.
- H2O + NAD(1-) + All-trans-Retinal -> 2 H+ + NADH(2-) + retinoate in the cytosol. retinal:NAD+ oxidoreductase (1.2.1.36), no gene assigned.
Subsystem: Retinol metabolism

- 2 ferrocytochrome b5 + dioxygen + palmitoyl-CoA(4-) + 2 H+ -> 2 H2O + (9Z)-palmitoleoyl-CoA + 2 ferricytochrome b5 in the cytosol. acyl-CoA desaturase (1.14.19.1), encoded by CBF88903.
- 2 ferrocytochrome b5 + dioxygen + stearoyl-CoA(4-) + 2 H+ -> 2 H2O + 2 ferricytochrome b5 + (9Z)-oleoyl-CoA in the cytosol. acyl-CoA desaturase (1.14.19.1), encoded by CBF88903.
Subsystem: Biosynthesis of unsaturated fatty acids

- butanal + coenzyme A(4-) + NAD(1-) <-> butyryl-CoA(4-) + H+ + NADH(2-) in the cytosol. butanal:NAD+ oxidoreductase (CoA-acylating) (1.2.1.10), no gene assigned.
- acetyl-CoA(4-) + butyrate <-> acetate + butyryl-CoA(4-) in the cytosol. butanoyl-CoA:acetate CoA-transferase (2.8.3.8), no gene assigned.
Subsystem: Butanoate metabolism

- propanal + NAD(1-) + coenzyme A(4-) -> propionyl-CoA(4-) + NADH(2-) + H+ in the cytosol. propanal:NAD+ oxidoreductase (CoA-propanoylating) (1.2.1.87), no gene assigned.
Subsystem: Xylene degradation

- 2-oxoglutarate + coenzyme A(4-) + NAD(1-) -> CO2 + NADH(2-) + succinyl-CoA in the mitochondrion. 2-Oxoglutarate dehydrogenase complex (1.2.4.2|1.8.1.4|2.3.1.40.5) (EC 2.3.1.61), encoded by CBF82649.
Subsystem: superpathway of cytosolic glycolysis (plants), pyruvate dehydrogenase and TCA cycle

- fumarate(2-) + H+ + NADH(2-) -> NAD(1-) + succinate(2-) in the cytosol. succinate:NAD+ oxidoreductase (1.3.1.6), no gene assigned.
Subsystem: Carbon fixation pathways in prokaryotes

- 3'-phosphonato-5'-adenylyl sulfate(4-) + reduced thioredoxin -> adenosine 3',5'-bismonophosphate(4-) + sulfite + oxidized thioredoxin + 2 H+ in the cytosol. adenosine 3'.5'-bisphosphate.sulfite:oxidized-thioredoxin oxidoreductase (3'-phosphoadenosine-5'-phosphosulfate -forming) (1.8.4.8), encoded by CBF76822.
- 5 H+ + 3 NADPH(4-) + sulfite -> 3 H2O + hydrogen sulfide + 3 NADP(3-) in the cytosol. hydrogen-sulfide:NADP+ oxidoreductase (1.8.1.2), encoded by CBF79717.
Subsystem: Sulfur metabolism

- S-adenosyl-L-methionine zwitterion + sarcosine zwitterion <-> S-adenosyl-L-homocysteine zwitterion + N,N-dimethylglycine zwitterion + 2 H+ in the cytosol. S-adenosyl-L-methionine:sarcosine N-methyltransferase (2.1.1.156|2.1.1.157|2.1.1.162), no gene assigned.
Subsystem: glycine betaine biosynthesis IV (from glycine)

- S-adenosyl-L-methionine zwitterion + Catechol <-> S-adenosyl-L-homocysteine zwitterion + guaiacol + 2 H+ in the cytosol. S-adenosyl-L-methionine:catechol O-methyltransferase (2.1.1.6), encoded by CBF69540.
Subsystem: guaiacol biosynthesis

- D-erythrose 4-phosphate(2-) + D-xylulose 5-phosphate <-> beta-D-fructofuranose 6-phosphate(2-) + D-glyceraldehyde 3-phosphate(2-) in the cytosol. D-Fructose 6-phosphate:D-glyceraldehyde-3-phosphate glycolaldehyde transferase (2.2.1.1), encoded by CBF88981.
Subsystem: Carbon fixation in photosynthetic organisms

- acyl-CoA + sn-glycerol 3-phosphate(2-) + 2 H+ -> 1-acyl-sn-glycerol 3-phosphate + coenzyme A(4-) in the cytosol. acyl-CoA:sn-glycerol-3-phosphate 1-O-acyltransferase (2.3.1.15), encoded by CBF81588.
- 1-acyl-sn-glycerol 3-phosphate + acyl-CoA -> coenzyme A(4-) + 2 H+ + phosphatidate in the cytosol. acyl-CoA:1-acyl-sn-glycerol-3-phosphate 2-O-acyltransferase (2.3.1.51), encoded by CBF85418.
Subsystem: Glycerolipid metabolism

- glyoxylate + H2O + propionyl-CoA(4-) -> (R)-2-hydroxyglutarate + coenzyme A(4-) + H+ in the cytosol. propanoyl-CoA:glyoxylate C-propanoyltransferase (thioester-hydrolysing. 2-carboxyethyl-forming);2-hydroxyglutarate glyoxylate-lyase (CoA-propanoylating) (2.3.3.11), no gene assigned.
Subsystem: C5-Branched dibasic acid metabolism

- dolichyl phosphate + GDP-alpha-D-mannose(2-) -> dolichyl D-mannosyl phosphate + GDP(3-) + 2 H+ in the cytosol. GDPmannose:dolichyl-phosphate O-D-mannosyltransferase (2.4.1.83), encoded by CBF76417.
Subsystem: N-Glycan biosynthesis

- 3,4-dihydroxybenzoate + all-trans-hexaprenyl diphosphate -> 3-hexaprenyl-4,5-dihydroxybenzoate + diphosphate(3-) in the mitochondrion. (2.5.1.-), no gene assigned.
Subsystem: ubiquinol-6 bypass biosynthesis (eukaryotic)

- 2-trans,6-trans-farnesyl diphosphate(3-) + isopentenyl diphosphate -> geranylgeranyl diphosphate(3-) + diphosphate(3-) in the cytosol. trans.trans-Farnesyl-diphosphate:isopentenyl-diphosphate farnesyltranstransferase (2.5.1.29), encoded by CBF71507.
Subsystem: Terpenoid backbone biosynthesis

- geranylgeranyl diphosphate(3-) + isopentenyl diphosphate -> all-trans-pentaprenyl diphosphate(3-) + diphosphate(3-) in the cytosol. geranylgeranyl-diphosphate:isopentenyl-diphosphate transtransferase (2.5.1.81), no gene assigned.
Subsystem: ophiobolin F biosynthesis

- L-glutamate + keto-phenylpyruvate <-> 2-oxoglutarate + L-phenylalanine zwitterion in the cytosol. L-Phenylalanine:2-oxoglutarate aminotransferase (2.6.1.1|2.6.1.5|2.6.1.9|2.6.1.57), encoded by CBF85970 or CBF70290 or CBF78189.
- L-phenylalanine zwitterion + pyruvate <-> L-alanine zwitterion + keto-phenylpyruvate in the cytosol. L-phenylalanine:pyruvate aminotransferase (2.6.1.58), no gene assigned.
Subsystem: Phenylalanine metabolism

- 2-oxoglutarate + L-lysinium <-> L-2-aminoadipate 6-semialdehyde + L-glutamate in the cytosol. L-Lysine:2-oxoglutarate 6-aminotransferase (2.6.1.36), no gene assigned.
Subsystem: L-lysine degradation VI

- (S)-3-methyl-2-oxopentanoate + L-glutamate -> 2-oxoglutarate + L-isoleucine zwitterion in the mitochondrion. L-Isoleucine:2-oxoglutarate aminotransferase (2.6.1.42), encoded by CBF89589 or CBF77764 or CBF70486 or CBF73440.
- 4-methyl-2-oxopentanoate + L-glutamate <-> 2-oxoglutarate + L-leucine zwitterion in the mitochondrion. L-Leucine:2-oxoglutarate aminotransferase (2.6.1.6|2.6.1.42|2.6.1.67), encoded by CBF89589 or CBF77764 or CBF70486 or CBF73440.
Subsystem: Valine, leucine and isoleucine degradation

- 3-(4-hydroxyphenyl)pyruvate + L-alanine zwitterion <-> pyruvate + L-tyrosine zwitterion in the cytosol. L-tyrosine:pyruvate aminotransferase (2.6.1.58), no gene assigned.
Subsystem: Tyrosine metabolism

- 2-oxoglutarate + 3-hydroxy-L-kynurenine <-> 4-(2-amino-3-hydroxyphenyl)-2,4-dioxobutanoate + L-glutamate in the cytosol. 3-Hydroxy-L-kynurenine:2-oxoglutarate aminotransferase (2.6.1.7), encoded by CBF81543.
Subsystem: Tryptophan metabolism

- L-lysinium + pyruvate <-> L-2-aminoadipate 6-semialdehyde + L-alanine zwitterion in the cytosol. L-Lysine:pyruvate aminotransferase (2.6.1.71), no gene assigned.
Subsystem: L-lysine degradation IX

- CDP-diacylglycerol(2-) + myo-Inositol -> CMP(2-) + H+ + 1-phosphatidyl-1D-myo-inositol(1-) in the cytosol. CDP-diacylglycerol:myo-inositol 3-phosphatidyltransferase (2.7.8.11), encoded by CBF88537.
Subsystem: Inositol phosphate metabolism

- acetoacetate + butyryl-CoA(4-) <-> acetoacetyl-CoA(4-) + butyrate in the cytosol. Butanoyl-CoA:acetoacetate CoA-transferase (2.8.3.9), no gene assigned.
Subsystem: Lysine degradation

- alpha-D-glucose 6-phosphate(2-) -> 1D-myo-inositol 3-phosphate in the cytosol. 1D-myo-inositol-3-phosphate lyase (isomerizing) (5.5.1.4), encoded by CBF79770.
- H2O + 1D-myo-inositol 3-phosphate -> myo-Inositol + phosphate in the cytosol. 1D-myo-inositol 3-phosphate phosphohydrolase (3.1.3.25), encoded by CBF88072.
Subsystem: Streptomycin biosynthesis

- GTP(4-) + H2O -> 7,8-dihydroneopterin 3'-triphosphate(4-) + formate + H+ in the cytosol. GTP 7,8-8,9-dihydrolase(3.5.4.16), encoded by CBF74068.
Subsystem: superpathway of chorismate metabolism

- H+ + pyruvate -> acetaldehyde + CO2 in the cytosol. pyruvate carboxy-lyase (acetaldehyde-forming) (4.1.1.1), encoded by CBF80456 or CBF76546.
Subsystem: pyruvate fermentation to ethanol II

- ATP(4-) + L-glutamate + tRNA(Glu) -> AMP(2-) + Glu-tRNA(Glu) + diphosphate(3-) in the cytosol. L-glutamate:tRNA(Glu) ligase (AMP-forming) (6.1.1.17|6.1.1.24), encoded by CBF74148.
Subsystem: Porphyrin and chlorophyll metabolism